Pentose phosphate pathway in Tannerella forsythia 92A2
Subsystem of KBase model GCF_000238215.1, a genome-scale metabolic model of Tannerella forsythia 92A2. It holds 14 reactions and 15 genes.
The model file names no subsystems; reactions are grouped by the subsystem or pathway that their identifiers have in BiGG, VMH, KEGG or MetaCyc, so a group may be only a fragment of its pathway.

- ATP + D-Ribose <-> ADP + H+ + ribose-5-phosphate in the cytosol. ATP:D-ribose 5-phosphotransferase (EC 2.7.1.15), encoded by BFO_RS12430 and BFO_RS09770. KEGG R01051.
- ribose-5-phosphate <-> D-Ribulose5-phosphate in the cytosol. D-ribose-5-phosphate aldose-ketose-isomerase (EC 5.3.1.6), encoded by rpiB [BFO_RS01860]. KEGG R01056.
- D-Ribulose5-phosphate <-> D-Xylulose5-phosphate in the cytosol. D-Ribulose-5-phosphate 3-epimerase (EC 5.1.3.1), encoded by rpe [BFO_RS01930]. KEGG R01529.
- Glyceraldehyde3-phosphate + Sedoheptulose7-phosphate <-> ribose-5-phosphate + D-Xylulose5-phosphate in the cytosol. Sedoheptulose-7-phosphate:D-glyceraldehyde-3-phosphate glycolaldehyde transferase (EC 2.2.1.1), encoded by BFO_RS01865. KEGG R01641.
- ATP + ribose-5-phosphate <-> AMP + H+ + PRPP in the cytosol. ATP:D-ribose-5-phosphate diphosphotransferase (EC 2.7.6.1), encoded by BFO_RS06955. KEGG R01049.
- ATP + 2-keto-3-deoxygluconate <-> ADP + H+ + 2-Keto-3-deoxy-6-phosphogluconate in the cytosol. ATP:2-dehydro-3-deoxy-D-gluconate 6-phosphotransferase (EC 2.7.1.178, 2.7.1.45), encoded by BFO_RS09950 and BFO_RS13655. KEGG R01541.
- 2-Keto-3-deoxy-6-phosphogluconate <-> Pyruvate + Glyceraldehyde3-phosphate in the cytosol. 2-dehydro-3-deoxy-D-gluconate-6-phosphate D-glyceraldehyde-3-phosphate-lyase (EC 4.1.2.-, 4.1.2.14), encoded by BFO_RS09960. KEGG R05605.
- Glyceraldehyde3-phosphate + Sedoheptulose7-phosphate <-> D-fructose-6-phosphate + D-Erythrose4-phosphate in the cytosol. sedoheptulose-7-phosphate:D-glyceraldehyde-3-phosphate glyceronetransferase (EC 2.2.1.2), encoded by fsa [BFO_RS02265]. KEGG R08575.
- deoxyribose-5-phosphate <-> Acetaldehyde + Glyceraldehyde3-phosphate in the cytosol. 2-deoxy-D-ribose-5-phosphate acetaldehyde-lyase (D-glyceraldehyde-3-phosphate-forming) (EC 4.1.2.4), encoded by deoC [BFO_RS05025]. KEGG R01066.
- ADP + H+ + deoxyribose-5-phosphate <-> ATP + Thyminose in the cytosol. Deoxyribokinase (EC 2.7.1.15), encoded by BFO_RS12430 and BFO_RS09770. KEGG R02750.
- NADP + beta-D-Glucose 6-phosphate <-> NADPH + H+ + 6-phospho-D-glucono-1-5-lactone in the cytosol. beta-D-Glucose-6-phosphate:NADP+ 1-oxoreductase (EC 1.1.1.49), encoded by zwf [BFO_RS02065]. KEGG R02736.
- H2O + 6-phospho-D-glucono-1-5-lactone -> H+ + 6-Phospho-D-gluconate in the cytosol. 6-Phospho-D-glucono-1,5-lactone lactonohydrolase (EC 3.1.1.31), encoded by pgl [BFO_RS02060]. KEGG R02035.
- NADP + 6-Phospho-D-gluconate -> NADPH + CO2 + D-Ribulose5-phosphate in the cytosol. 6-Phospho-D-gluconate:NADP+ 2-oxidoreductase (decarboxylating) (EC 1.1.1.351, 1.1.1.44), encoded by gnd [BFO_RS01990]. KEGG R01528.
- H2O + Gluconolactone -> H+ + GLCN in the cytosol. D-Glucono-1,5-lactone lactonohydrolase (EC 3.1.1.17), encoded by BFO_RS03135. KEGG R01519.